One subsystem of Path2Models BMID000000140700, a genome-scale metabolic model of Burkholderia pseudomallei (strain K96243): 1 reaction and 5 genes.
The model assigns no subsystems; reactions are grouped by the KEGG pathway of their KEGG reaction, so a group may be only a fragment of its pathway. Arrows are two-way because the pipeline did not curate directions.

1. Acetyl-CoA:carbon-dioxide ligase (ADP-forming), EC 6.4.1.2
   H(+) + malonyl-CoA(5-) + ADP + phosphate ⇌ acetyl-CoA(4-) + ATP + bicarbonate  (intracellular)
   Genes: BPSL2241 or BPSL2983 or BPSL2984 or BPSS0196 or BPSS1696

Subsystem: Aflatoxin biosynthesis